Transport, periplasmatic in Escherichia coli O104 H4 str Ec11 5603 (part 2 of 6)
Subsystem of AGORA2 Escherichia coli O104 H4 str Ec11 5603, a genome-scale metabolic model of Escherichia coli O104 H4 str Ec11 5603, version 2.01. It holds 1159 reactions.

reaction | equation | compartment | EC | gene rule | PMID
L-alanyl-L-glutamine transport via ABC system, periplasmatic | L-alanyl-L-glutamine [periplasm] + ATP [cytosol] + H2O [cytosol] => ADP [cytosol] + L-alanyl-L-glutamine [cytosol] + H+ [cytosol] + phosphate [cytosol] | several | - | - | -
L-alanyl-L-glutamate diffusion extracellular to periplasm | L-alanyl-L-glutamate [extracellular space] <=> L-alanyl-L-glutamate [periplasm] | several | - | - | -
L-alanyl-L-glutamate transport via ABC system, periplasmatic | L-alanyl-L-glutamate [periplasm] + ATP [cytosol] + H2O [cytosol] => ADP [cytosol] + L-alanyl-L-glutamate [cytosol] + H+ [cytosol] + phosphate [cytosol] | several | - | - | -
L-alanylglycine diffusion extracellular to periplasm | L-alanylglycine [extracellular space] <=> L-alanylglycine [periplasm] | several | - | - | -
L-alanylglycine transport via ABC system, periplasmatic | L-alanylglycine [periplasm] + ATP [cytosol] + H2O [cytosol] => ADP [cytosol] + L-alanylglycine [cytosol] + H+ [cytosol] + phosphate [cytosol] | several | - | - | -
L-alanyl-L-histidine diffusion extracellular to periplasm | L-alanyl-L-histidine [extracellular space] <=> L-alanyl-L-histidine [periplasm] | several | - | - | -
L-alanyl-L-histidine transport via ABC system, periplasmatic | L-alanyl-L-histidine [periplasm] + ATP [cytosol] + H2O [cytosol] => ADP [cytosol] + L-alanyl-L-histidine [cytosol] + H+ [cytosol] + phosphate [cytosol] | several | - | - | -
L-alanyl-L-leucine diffusion extracellular to periplasm | L-alanyl-L-leucine [extracellular space] <=> L-alanyl-L-leucine [periplasm] | several | - | - | -
L-alanyl-L-leucine transport via ABC system, periplasmatic | L-alanyl-L-leucine [periplasm] + ATP [cytosol] + H2O [cytosol] => ADP [cytosol] + L-alanyl-L-leucine [cytosol] + H+ [cytosol] + phosphate [cytosol] | several | - | - | -
L-alanyl-L-threonine diffusion extracellular to periplasm | L-alanyl-L-threonine [extracellular space] <=> L-alanyl-L-threonine [periplasm] | several | - | - | -
L-alanyl-L-threonine transport via ABC system, periplasmatic | L-alanyl-L-threonine [periplasm] + ATP [cytosol] + H2O [cytosol] => ADP [cytosol] + L-alanyl-L-threonine [cytosol] + H+ [cytosol] + phosphate [cytosol] | several | - | - | -
D-alanine diffusion extracellular to periplasm | D-alanine [extracellular space] <=> D-alanine [periplasm] | several | - | - | -
D-Alanine Transport via Proton Symport, periplasmatic | D-alanine [periplasm] + H+ [periplasm] <=> D-alanine [cytosol] + H+ [cytosol] | several | - | - | -
L-alanine diffusion extracellular to periplasm | L-alanine [extracellular space] <=> L-alanine [periplasm] | several | - | - | -
Transport of Alanine via Pat4, periplasmatic | L-alanine [periplasm] <=> L-alanine [cytosol] | several | - | - | -
L-alanine transport in via proton symport, periplasmatic | L-alanine [periplasm] + H+ [periplasm] => L-alanine [cytosol] + H+ [cytosol] | several | - | - | -
Allantoin diffusion extracellular to periplasm | Allantoin [extracellular space] <=> Allantoin [periplasm] | several | - | - | -
Allatoin transport in via proton symport, periplasmatic | Allantoin [periplasm] + H+ [periplasm] <=> Allantoin [cytosol] + H+ [cytosol] | several | - | - | -
4-Hydroxyalprazolam Glucuronide diffusion extracellular to periplasm | 4-Hydroxyalprazolam Glucuronide [extracellular space] <=> 4-Hydroxyalprazolam Glucuronide [periplasm] | several | - | - | -
Glucuronate transport in via proton symport 4-Hydroxyalprazolam Glucuronide, periplasmatic | 4-Hydroxyalprazolam Glucuronide [periplasm] + H+ [periplasm] => 4-Hydroxyalprazolam Glucuronide [cytosol] + H+ [cytosol] | several | - | - | -
beta-glucuronidase reaction product export 4-Hydroxyalprazolam, periplasmatic | 4-Hydroxyalprazolam [cytosol] => 4-Hydroxyalprazolam [periplasm] | several | - | - | -
4-Hydroxyalprazolam diffusion extracellular to periplasm | 4-Hydroxyalprazolam [extracellular space] <=> 4-Hydroxyalprazolam [periplasm] | several | - | - | -
Alpha-Hydroxyalprazolam Glucuronide diffusion extracellular to periplasm | Alpha-Hydroxyalprazolam Glucuronide [extracellular space] <=> Alpha-Hydroxyalprazolam Glucuronide [periplasm] | several | - | - | -
Glucuronate transport in via proton symport Alpha-Hydroxyalprazolam Glucuronide, periplasmatic | Alpha-Hydroxyalprazolam Glucuronide [periplasm] + H+ [periplasm] => Alpha-Hydroxyalprazolam Glucuronide [cytosol] + H+ [cytosol] | several | - | - | -
beta-glucuronidase reaction product export Alpha-Hydroxyalprazolam, periplasmatic | Alpha-Hydroxyalprazolam [cytosol] => Alpha-Hydroxyalprazolam [periplasm] | several | - | - | -
Alpha-Hydroxyalprazolam diffusion extracellular to periplasm | Alpha-Hydroxyalprazolam [extracellular space] <=> Alpha-Hydroxyalprazolam [periplasm] | several | - | - | -
Desmethylalfentanil Glucuronide (AM14 Glucuronide) diffusion extracellular to periplasm | Desmethylalfentanil Glucuronide (AM14 Glucuronide) [extracellular space] <=> Desmethylalfentanil Glucuronide (AM14 Glucuronide) [periplasm] | several | - | - | -
Glucuronate transport in via proton symport Desmethylalfentanil Glucuronide (AM14 Glucuronide), periplasmatic | Desmethylalfentanil Glucuronide (AM14 Glucuronide) [periplasm] + H+ [periplasm] => Desmethylalfentanil Glucuronide (AM14 Glucuronide) [cytosol] + H+ [cytosol] | several | - | - | -
beta-glucuronidase reaction product export Desmethylalfentanil (AM14), periplasmatic | Desmethylalfentanil (AM14) [cytosol] => Desmethylalfentanil (AM14) [periplasm] | several | - | - | -
Desmethylalfentanil (AM14) diffusion extracellular to periplasm | Desmethylalfentanil (AM14) [extracellular space] <=> Desmethylalfentanil (AM14) [periplasm] | several | - | - | -
beta-glucuronidase reaction product export AM1c (cyclosporine), periplasmatic | AM1c (cyclosporine) [cytosol] => AM1c (cyclosporine) [periplasm] | several | - | - | -
AM1c (cyclosporine) diffusion extracellular to periplasm | AM1c (cyclosporine) [extracellular space] <=> AM1c (cyclosporine) [periplasm] | several | - | - | -
AM1c-glucuronide (cyclosporine) diffusion extracellular to periplasm | AM1c-glucuronide (cyclosporine) [extracellular space] <=> AM1c-glucuronide (cyclosporine) [periplasm] | several | - | - | -
Glucuronate transport in via proton symport AM1c-glucuronide (cyclosporine), periplasmatic | AM1c-glucuronide (cyclosporine) [periplasm] + H+ [periplasm] => AM1c-glucuronide (cyclosporine) [cytosol] + H+ [cytosol] | several | - | - | -
N-(4-Hydroxyphenyl)Propanamide Glucuronide (AM5 Glucuronide) diffusion extracellular to periplasm | N-(4-Hydroxyphenyl)Propanamide Glucuronide (AM5 Glucuronide) [extracellular space] <=> N-(4-Hydroxyphenyl)Propanamide Glucuronide (AM5 Glucuronide) [periplasm] | several | - | - | -
Glucuronate transport in via proton symport N-(4-Hydroxyphenyl)Propanamide Glucuronide (AM5 Glucuronide), periplasmatic | N-(4-Hydroxyphenyl)Propanamide Glucuronide (AM5 Glucuronide) [periplasm] + H+ [periplasm] => N-(4-Hydroxyphenyl)Propanamide Glucuronide (AM5 Glucuronide) [cytosol] + H+ [cytosol] | several | - | - | -
beta-glucuronidase reaction product export N-(4-Hydroxyphenyl)Propanamide (AM5), periplasmatic | N-(4-Hydroxyphenyl)Propanamide (AM5) [cytosol] => N-(4-Hydroxyphenyl)Propanamide (AM5) [periplasm] | several | - | - | -
N-(4-Hydroxyphenyl)Propanamide (AM5) diffusion extracellular to periplasm | N-(4-Hydroxyphenyl)Propanamide (AM5) [extracellular space] <=> N-(4-Hydroxyphenyl)Propanamide (AM5) [periplasm] | several | - | - | -
Desmethylnoralfentanil Glucuronide (AM6 Glucuronide) diffusion extracellular to periplasm | Desmethylnoralfentanil Glucuronide (AM6 Glucuronide) [extracellular space] <=> Desmethylnoralfentanil Glucuronide (AM6 Glucuronide) [periplasm] | several | - | - | -
Glucuronate transport in via proton symport Desmethylnoralfentanil Glucuronide (AM6 Glucuronide), periplasmatic | Desmethylnoralfentanil Glucuronide (AM6 Glucuronide) [periplasm] + H+ [periplasm] => Desmethylnoralfentanil Glucuronide (AM6 Glucuronide) [cytosol] + H+ [cytosol] | several | - | - | -
beta-glucuronidase reaction product export Desmethylnoralfentanil (AM6), periplasmatic | Desmethylnoralfentanil (AM6) [cytosol] => Desmethylnoralfentanil (AM6) [periplasm] | several | - | - | -
Desmethylnoralfentanil (AM6) diffusion extracellular to periplasm | Desmethylnoralfentanil (AM6) [extracellular space] <=> Desmethylnoralfentanil (AM6) [periplasm] | several | - | - | -
Carboxylamiodarone Glucuronide (M19) diffusion extracellular to periplasm | Carboxylamiodarone Glucuronide (M19) [extracellular space] <=> Carboxylamiodarone Glucuronide (M19) [periplasm] | several | - | - | -
Glucuronate transport in via proton symport Carboxylamiodarone Glucuronide (M19), periplasmatic | Carboxylamiodarone Glucuronide (M19) [periplasm] + H+ [periplasm] => Carboxylamiodarone Glucuronide (M19) [cytosol] + H+ [cytosol] | several | - | - | -
beta-glucuronidase reaction product export Carboxylamiodarone (M12), periplasmatic | Carboxylamiodarone (M12) [cytosol] => Carboxylamiodarone (M12) [periplasm] | several | - | - | -
Carboxylamiodarone (M12) diffusion extracellular to periplasm | Carboxylamiodarone (M12) [extracellular space] <=> Carboxylamiodarone (M12) [periplasm] | several | - | - | -
Amiodarone Glucuronide (M16) diffusion extracellular to periplasm | Amiodarone Glucuronide (M16) [extracellular space] <=> Amiodarone Glucuronide (M16) [periplasm] | several | - | - | -
Glucuronate transport in via proton symport Amiodarone Glucuronide (M16), periplasmatic | Amiodarone Glucuronide (M16) [periplasm] + H+ [periplasm] => Amiodarone Glucuronide (M16) [cytosol] + H+ [cytosol] | several | - | - | -
beta-glucuronidase reaction product export Amiodarone, periplasmatic | Amiodarone [cytosol] => Amiodarone [periplasm] | several | - | - | -
Amiodarone diffusion extracellular to periplasm | Amiodarone [extracellular space] <=> Amiodarone [periplasm] | several | - | - | -
Amantadine M6 Glucuronide diffusion extracellular to periplasm | Amantadine M6 Glucuronide [extracellular space] <=> Amantadine M6 Glucuronide [periplasm] | several | - | - | -
Glucuronate transport in via proton symport Amantadine M6 Glucuronide, periplasmatic | Amantadine M6 Glucuronide [periplasm] + H+ [periplasm] => Amantadine M6 Glucuronide [cytosol] + H+ [cytosol] | several | - | - | -
beta-glucuronidase reaction product export Oxidation Product Of M3 M6, periplasmatic | Oxidation Product Of M3 M6 [cytosol] => Oxidation Product Of M3 M6 [periplasm] | several | - | - | -
Oxidation Product Of M3 M6 diffusion extracellular to periplasm | Oxidation Product Of M3 M6 [extracellular space] <=> Oxidation Product Of M3 M6 [periplasm] | several | - | - | -
4-Aminobenzoylglycine Glucuronide diffusion extracellular to periplasm | 4-Aminobenzoylglycine Glucuronide [extracellular space] <=> 4-Aminobenzoylglycine Glucuronide [periplasm] | several | - | - | -
Glucuronate transport in via proton symport 4-Aminobenzoylglycine Glucuronide, periplasmatic | 4-Aminobenzoylglycine Glucuronide [periplasm] + H+ [periplasm] => 4-Aminobenzoylglycine Glucuronide [cytosol] + H+ [cytosol] | several | - | - | -
beta-glucuronidase reaction product export 4-Aminobenzoylglycine, periplasmatic | 4-Aminobenzoylglycine [cytosol] => 4-Aminobenzoylglycine [periplasm] | several | - | - | -
4-Aminobenzoylglycine diffusion extracellular to periplasm | 4-Aminobenzoylglycine [extracellular space] <=> 4-Aminobenzoylglycine [periplasm] | several | - | - | -
7-Amino Nitrozepam diffusion extracellular to periplasm | 7-Amino Nitrozepam [extracellular space] <=> 7-Amino Nitrozepam [periplasm] | several | - | - | -
L-arabinose diffusion extracellular to periplasm | L-arabinose [extracellular space] <=> L-arabinose [periplasm] | several | - | - | -
L-arabinose transport via ABC system, periplasmatic | L-arabinose [periplasm] + ATP [cytosol] + H2O [cytosol] => ADP [cytosol] + L-arabinose [cytosol] + H+ [cytosol] + phosphate [cytosol] | several | 3.6.3.17 | - | -
L-arabinose transport via proton symport, periplasmatic | L-arabinose [periplasm] + H+ [periplasm] <=> L-arabinose [cytosol] + H+ [cytosol] | several | - | - | -
Arbutin diffusion extracellular to periplasm | Arbutin [extracellular space] <=> Arbutin [periplasm] | several | - | - | -
arbutin transport via PEP:Pyr PTS, periplasmatic | Arbutin [periplasm] + Phosphoenolpyruvate [cytosol] => Arbutin 6-phosphate [cytosol] + Pyruvate [cytosol] | several | - | - | -
L-arginine diffusion extracellular to periplasm | L-arginine [extracellular space] <=> L-arginine [periplasm] | several | - | - | -
Y+Lat2 Utilized Transport, periplasmatic | L-arginine [periplasm] + Ornithine [cytosol] <=> L-arginine [cytosol] + Ornithine [periplasm] | several | - | - | -
ornithine transport via ABC system, periplasmatic | ATP [cytosol] + H2O [cytosol] + Ornithine [periplasm] => ADP [cytosol] + H+ [cytosol] + Ornithine [cytosol] + phosphate [cytosol] | several | 3.6.3.21 | - | -
putrescine/ornithine antiporter, periplasmatic | Ornithine [cytosol] + Putrescine [periplasm] <=> Ornithine [periplasm] + Putrescine [cytosol] | several | - | - | -
Ornithine diffusion extracellular to periplasm | Ornithine [extracellular space] <=> Ornithine [periplasm] | several | - | - | -
putrescine excretion (cytosol to extracellular), periplasmatic | Putrescine [cytosol] => Putrescine [periplasm] | several | - | - | -
Putrescine-ABC transport, periplasmatic | ATP [cytosol] + H2O [cytosol] + Putrescine [periplasm] => ADP [cytosol] + H+ [cytosol] + phosphate [cytosol] + Putrescine [cytosol] | several | 3.6.3.31 | - | -
putrescine transport in via proton symport, periplasmatic | H+ [periplasm] + Putrescine [periplasm] => H+ [cytosol] + Putrescine [cytosol] | several | - | - | -
Putrescine diffusion extracellular to periplasm | Putrescine [extracellular space] <=> Putrescine [periplasm] | several | - | - | -
L-asparagine diffusion extracellular to periplasm | L-asparagine [extracellular space] <=> L-asparagine [periplasm] | several | - | - | -
L-asparagine reversible transport via proton symport, periplasmatic | L-asparagine [periplasm] + H+ [periplasm] <=> L-asparagine [cytosol] + H+ [cytosol] | several | - | - | -
arsenite diffusion extracellular to periplasm | arsenite [extracellular space] <=> arsenite [periplasm] | several | - | - | -
arsenite transport via diffusion, periplasmatic | arsenite [periplasm] <=> arsenite [cytosol] | several | - | - | -
arsenate diffusion extracellular to periplasm | arsenate [extracellular space] <=> arsenate [periplasm] | several | - | - | -
Arsenate transport via permease, periplasmatic | arsenate [periplasm] <=> arsenate [cytosol] | several | - | - | -
L-aspartate diffusion extracellular to periplasm | L-aspartate [extracellular space] <=> L-aspartate [periplasm] | several | - | - | -
L-aspartate transport via ABC system, periplasmatic | L-aspartate [periplasm] + ATP [cytosol] + H2O [cytosol] => ADP [cytosol] + L-aspartate [cytosol] + H+ [cytosol] + phosphate [cytosol] | several | 3.6.3.21 | - | -
Aspartate transport via proton symport (2 H) irreversible, periplasmatic | L-aspartate [periplasm] + 2 H+ [periplasm] => L-aspartate [cytosol] + 2 H+ [cytosol] | several | - | - | -
L-asparate transport via proton symport (3 H), periplasmatic | L-aspartate [periplasm] + 3 H+ [periplasm] => L-aspartate [cytosol] + 3 H+ [cytosol] | several | - | - | -
beta-glucuronidase reaction product export atorvastatin-acid, periplasmatic | atorvastatin-acid [cytosol] => atorvastatin-acid [periplasm] | several | - | - | -
atorvastatin-acid diffusion extracellular to periplasm | atorvastatin-acid [extracellular space] <=> atorvastatin-acid [periplasm] | several | - | - | -
atorvastatin-acyl-glucuronide / G2 diffusion extracellular to periplasm | atorvastatin-acyl-glucuronide / G2 [extracellular space] <=> atorvastatin-acyl-glucuronide / G2 [periplasm] | several | - | - | -
Glucuronate transport in via proton symport atorvastatin-acyl-glucuronide / G2, periplasmatic | atorvastatin-acyl-glucuronide / G2 [periplasm] + H+ [periplasm] => atorvastatin-acyl-glucuronide / G2 [cytosol] + H+ [cytosol] | several | - | - | -
atorvastatin-ether-glucuronide -G1 diffusion extracellular to periplasm | atorvastatin-ether-glucuronide -G1 [extracellular space] <=> atorvastatin-ether-glucuronide -G1 [periplasm] | several | - | - | -
Glucuronate transport in via proton symport atorvastatin-ether-glucuronide -G1, periplasmatic | atorvastatin-ether-glucuronide -G1 [periplasm] + H+ [periplasm] => atorvastatin-ether-glucuronide -G1 [cytosol] + H+ [cytosol] | several | - | - | -
atorvastatin-lactone-ether-glucuronide / G3 diffusion extracellular to periplasm | atorvastatin-lactone-ether-glucuronide / G3 [extracellular space] <=> atorvastatin-lactone-ether-glucuronide / G3 [periplasm] | several | - | - | -
Glucuronate transport in via proton symport atorvastatin-lactone-ether-glucuronide / G3, periplasmatic | atorvastatin-lactone-ether-glucuronide / G3 [periplasm] + H+ [periplasm] => atorvastatin-lactone-ether-glucuronide / G3 [cytosol] + H+ [cytosol] | several | - | - | -
beta-glucuronidase reaction product export atorvastatin-lactone, periplasmatic | atorvastatin-lactone [cytosol] => atorvastatin-lactone [periplasm] | several | - | - | -
atorvastatin-lactone diffusion extracellular to periplasm | atorvastatin-lactone [extracellular space] <=> atorvastatin-lactone [periplasm] | several | - | - | -
Bis-(P-Hydroxy-Phenyl)-Pyridyl-2-Methane Glucuronide diffusion extracellular to periplasm | Bis-(P-Hydroxy-Phenyl)-Pyridyl-2-Methane Glucuronide [extracellular space] <=> Bis-(P-Hydroxy-Phenyl)-Pyridyl-2-Methane Glucuronide [periplasm] | several | - | - | -
Glucuronate transport in via proton symport Bis-(P-Hydroxy-Phenyl)-Pyridyl-2-Methane Glucuronide, periplasmatic | Bis-(P-Hydroxy-Phenyl)-Pyridyl-2-Methane Glucuronide [periplasm] + H+ [periplasm] => Bis-(P-Hydroxy-Phenyl)-Pyridyl-2-Methane Glucuronide [cytosol] + H+ [cytosol] | several | - | - | -
beta-glucuronidase reaction product export (Bis-(P-Hydroxyphenyl)-Pyridyl-2-Methane, periplasmatic | (Bis-(P-Hydroxyphenyl)-Pyridyl-2-Methane [cytosol] => (Bis-(P-Hydroxyphenyl)-Pyridyl-2-Methane [periplasm] | several | - | - | -
(Bis-(P-Hydroxyphenyl)-Pyridyl-2-Methane diffusion extracellular to periplasm | (Bis-(P-Hydroxyphenyl)-Pyridyl-2-Methane [extracellular space] <=> (Bis-(P-Hydroxyphenyl)-Pyridyl-2-Methane [periplasm] | several | - | - | -
beta-glucuronidase reaction product export BILR 355, periplasmatic | BILR 355 [cytosol] => BILR 355 [periplasm] | several | - | - | -
BILR 355 diffusion extracellular to periplasm | BILR 355 [extracellular space] <=> BILR 355 [periplasm] | several | - | - | -
BILR M10 diffusion extracellular to periplasm | BILR M10 [extracellular space] <=> BILR M10 [periplasm] | several | - | - | -
Glucuronate transport in via proton symport BILR M10, periplasmatic | BILR M10 [periplasm] + H+ [periplasm] => BILR M10 [cytosol] + H+ [cytosol] | several | - | - | -
BILR M12 diffusion extracellular to periplasm | BILR M12 [extracellular space] <=> BILR M12 [periplasm] | several | - | - | -
Glucuronate transport in via proton symport BILR M12, periplasmatic | BILR M12 [periplasm] + H+ [periplasm] => BILR M12 [cytosol] + H+ [cytosol] | several | - | - | -
beta-glucuronidase reaction product export BILR M14, periplasmatic | BILR M14 [cytosol] => BILR M14 [periplasm] | several | - | - | -
BILR M14 diffusion extracellular to periplasm | BILR M14 [extracellular space] <=> BILR M14 [periplasm] | several | - | - | -
BILR M15 diffusion extracellular to periplasm | BILR M15 [extracellular space] <=> BILR M15 [periplasm] | several | - | - | -
Glucuronate transport in via proton symport BILR M15, periplasmatic | BILR M15 [periplasm] + H+ [periplasm] => BILR M15 [cytosol] + H+ [cytosol] | several | - | - | -
BILR M16 diffusion extracellular to periplasm | BILR M16 [extracellular space] <=> BILR M16 [periplasm] | several | - | - | -
Glucuronate transport in via proton symport BILR M16, periplasmatic | BILR M16 [periplasm] + H+ [periplasm] => BILR M16 [cytosol] + H+ [cytosol] | several | - | - | -
beta-glucuronidase reaction product export BILR M7, periplasmatic | BILR M7 [cytosol] => BILR M7 [periplasm] | several | - | - | -
BILR M7 diffusion extracellular to periplasm | BILR M7 [extracellular space] <=> BILR M7 [periplasm] | several | - | - | -
Bosentan Glucuronide diffusion extracellular to periplasm | Bosentan Glucuronide [extracellular space] <=> Bosentan Glucuronide [periplasm] | several | - | - | -
Glucuronate transport in via proton symport Bosentan Glucuronide, periplasmatic | Bosentan Glucuronide [periplasm] + H+ [periplasm] => Bosentan Glucuronide [cytosol] + H+ [cytosol] | several | - | - | -
beta-glucuronidase reaction product export Bosentan, periplasmatic | Bosentan [cytosol] => Bosentan [periplasm] | several | - | - | -
Bosentan diffusion extracellular to periplasm | Bosentan [extracellular space] <=> Bosentan [periplasm] | several | - | - | -
Biotin diffusion extracellular to periplasm | Biotin [extracellular space] <=> Biotin [periplasm] | several | - | - | -
Biotin uptake via permease (reversible), periplasmatic | Biotin [periplasm] <=> Biotin [cytosol] | several | - | - | -
butanesulfonate diffusion extracellular to periplasm | butanesulfonate [extracellular space] <=> butanesulfonate [periplasm] | several | - | - | -
butanesulfonate transport via ABC system, periplasmatic | ATP [cytosol] + butanesulfonate [periplasm] + H2O [cytosol] => ADP [cytosol] + butanesulfonate [cytosol] + H+ [cytosol] + phosphate [cytosol] | several | - | - | -
Benzamide transport via proton symport, periplasm | Benzamide [periplasm] + H+ [periplasm] <=> Benzamide [cytosol] + H+ [cytosol] | several | - | - | -
Benzoic Acid Glucuronide diffusion extracellular to periplasm | Benzoic Acid Glucuronide [extracellular space] <=> Benzoic Acid Glucuronide [periplasm] | several | - | - | -
Glucuronate transport in via proton symport Benzoic Acid Glucuronide, periplasmatic | Benzoic Acid Glucuronide [periplasm] + H+ [periplasm] => Benzoic Acid Glucuronide [cytosol] + H+ [cytosol] | several | - | - | -
beta-glucuronidase reaction product export Benzoate, periplasmatic | benzoate [cytosol] => benzoate [periplasm] | several | - | - | -
benzoate diffusion extracellular to periplasm | benzoate [extracellular space] <=> benzoate [periplasm] | several | - | - | -
chenodeoxycholate diffusion extracellular to periplasm | chenodeoxycholate [extracellular space] <=> chenodeoxycholate [periplasm] | several | - | - | -
Bile acid transport, chenodeoxycholate, periplasmatic | chenodeoxycholate [periplasm] + H+ [periplasm] <=> chenodeoxycholate [cytosol] + H+ [cytosol] | several | - | - | -
calcium(2+) diffusion extracellular to periplasm | calcium(2+) [extracellular space] <=> calcium(2+) [periplasm] | several | 3.6.3.8 | - | -
Calcium transport via proton antiport, irreversible, periplasmatic | calcium(2+) [periplasm] + H+ [cytosol] => calcium(2+) [cytosol] + H+ [periplasm] | several | - | - | -
S-carboxy ibuprofen glucuronide diffusion extracellular to periplasm | S-carboxy ibuprofen glucuronide [extracellular space] <=> S-carboxy ibuprofen glucuronide [periplasm] | several | - | - | -
Glucuronate transport in via proton symport (in),S-carboxy ibuprofen glucuronide, periplasmatic | S-carboxy ibuprofen glucuronide [periplasm] + H+ [periplasm] => S-carboxy ibuprofen glucuronide [cytosol] + H+ [cytosol] | several | - | - | -
beta-glucuronidase reaction product export,S-carboxy ibuprofen, periplasmatic | S-carboxy ibuprofen [cytosol] => S-carboxy ibuprofen [periplasm] | several | - | - | -
S-carboxy ibuprofen diffusion extracellular to periplasm | S-carboxy ibuprofen [extracellular space] <=> S-carboxy ibuprofen [periplasm] | several | - | - | -
Cob(I)alamin diffusion extracellular to periplasm | Cob(I)alamin [extracellular space] <=> Cob(I)alamin [periplasm] | several | - | - | -
Cob(1)alamin transport via ABC system, periplasmatic | ATP [cytosol] + Cob(I)alamin [periplasm] + H2O [cytosol] => ADP [cytosol] + Cob(I)alamin [cytosol] + H+ [cytosol] + phosphate [cytosol] | several | 3.6.3.33 | - | -
Cobalamin secretion, periplasmatic | Cob(I)alamin [cytosol] => Cob(I)alamin [periplasm] | several | - | - | -
Cob(II)alamin diffusion extracellular to periplasm | Cob(II)alamin [extracellular space] <=> Cob(II)alamin [periplasm] | several | - | - | -
Cob(II)alamin transport via ABC system, periplasmatic | ATP [cytosol] + Cob(II)alamin [periplasm] + H2O [cytosol] => ADP [cytosol] + Cob(II)alamin [cytosol] + H+ [cytosol] + phosphate [cytosol] | several | - | - | -
Carbamazepine Glucuronide diffusion extracellular to periplasm | Carbamazepine Glucuronide [extracellular space] <=> Carbamazepine Glucuronide [periplasm] | several | - | - | -
Glucuronate transport in via proton symport Carbamazepine Glucuronide, periplasmatic | Carbamazepine Glucuronide [periplasm] + H+ [periplasm] => Carbamazepine Glucuronide [cytosol] + H+ [cytosol] | several | - | - | -
beta-glucuronidase reaction product export Carbamazepine, periplasmatic | Carbamazepine [cytosol] => Carbamazepine [periplasm] | several | - | - | -
Carbamazepine diffusion extracellular to periplasm | Carbamazepine [extracellular space] <=> Carbamazepine [periplasm] | several | - | - | -
cadmium transport out via ABC system, periplasmatic | ATP [cytosol] + Cadmium [cytosol] + H2O [cytosol] => ADP [cytosol] + Cadmium [periplasm] + H+ [cytosol] + phosphate [cytosol] | several | - | - | -
Cadmium diffusion extracellular to periplasm | Cadmium [extracellular space] <=> Cadmium [periplasm] | several | - | - | -
CD6168 Glucuronide diffusion extracellular to periplasm | CD6168 Glucuronide [extracellular space] <=> CD6168 Glucuronide [periplasm] | several | - | - | -
Glucuronate transport in via proton symport CD6168 Glucuronide, periplasmatic | CD6168 Glucuronide [periplasm] + H+ [periplasm] => CD6168 Glucuronide [cytosol] + H+ [cytosol] | several | - | - | -
beta-glucuronidase reaction product export CD6168, periplasmatic | CD6168 [cytosol] => CD6168 [periplasm] | several | - | - | -
CD6168 diffusion extracellular to periplasm | CD6168 [extracellular space] <=> CD6168 [periplasm] | several | - | - | -
cellobiose diffusion extracellular to periplasm | cellobiose [extracellular space] <=> cellobiose [periplasm] | several | - | - | -
cellobiose transport via PEPPyr PTS, periplasmatic | cellobiose [periplasm] + Phosphoenolpyruvate [cytosol] => 6-Phospho-beta-D-glucosyl-(1,4)-D-glucose [cytosol] + Pyruvate [cytosol] | several | - | - | -
L-cysteinylglycine diffusion extracellular to periplasm | L-cysteinylglycine [extracellular space] <=> L-cysteinylglycine [periplasm] | several | - | - | -
L-cysteinylglycine transport via ABC system, periplasmatic | ATP [cytosol] + L-cysteinylglycine [periplasm] + H2O [cytosol] => ADP [cytosol] + L-cysteinylglycine [cytosol] + H+ [cytosol] + phosphate [cytosol] | several | - | - | -
Chloramphenicol 3-Glucuronide diffusion extracellular to periplasm | Chloramphenicol 3-Glucuronide [extracellular space] <=> Chloramphenicol 3-Glucuronide [periplasm] | several | - | - | -
Glucuronate transport in via proton symport Chloramphenicol 3-Glucuronide, periplasmatic | Chloramphenicol 3-Glucuronide [periplasm] + H+ [periplasm] => Chloramphenicol 3-Glucuronide [cytosol] + H+ [cytosol] | several | - | - | -
beta-glucuronidase reaction product export Chloramphenicol, periplasmatic | Chloramphenicol [cytosol] => Chloramphenicol [periplasm] | several | - | - | -
Chloramphenicol diffusion extracellular to periplasm | Chloramphenicol [extracellular space] <=> Chloramphenicol [periplasm] | several | - | - | -
Cholate diffusion extracellular to periplasm | Cholate [extracellular space] <=> Cholate [periplasm] | several | - | - | -
Bile acid transport, cholate, periplasmatic | Cholate [periplasm] + H+ [periplasm] <=> Cholate [cytosol] + H+ [cytosol] | several | - | - | -
Choline diffusion extracellular to periplasm | Choline [extracellular space] <=> Choline [periplasm] | several | - | - | -
choline transport via proton symport, reversible, periplasmatic | Choline [periplasm] + H+ [periplasm] <=> Choline [cytosol] + H+ [cytosol] | several | - | - | -
Citrate diffusion extracellular to periplasm | Citrate [extracellular space] <=> Citrate [periplasm] | several | - | - | -
Citrate transport via succinate antiport, periplasmatic | Citrate [periplasm] + Succinate [cytosol] <=> Citrate [cytosol] + Succinate [periplasm] | several | - | - | -
succinate transport via proton symport (2 H), periplasmatic | 2 H+ [periplasm] + Succinate [periplasm] => 2 H+ [cytosol] + Succinate [cytosol] | several | - | - | -
Succinate transport via diffusion, periplasmatic | Succinate [cytosol] <=> Succinate [periplasm] | several | - | - | -
Succintate transport via proton symport (3 H), periplasmatic | 3 H+ [periplasm] + Succinate [periplasm] => 3 H+ [cytosol] + Succinate [cytosol] | several | - | - | -
Succinate diffusion extracellular to periplasm | Succinate [extracellular space] <=> Succinate [periplasm] | several | - | - | -
iron (III) dicitrate transport via ABC system, periplasmatic | ATP [cytosol] + 2 Citrate [periplasm] + Fe3+ [periplasm] + H2O [cytosol] => ADP [cytosol] + 2 Citrate [cytosol] + Fe3+ [cytosol] + H+ [cytosol] + phosphate [cytosol] | several | - | - | -
Carboxycelecoxib Glucuronide diffusion extracellular to periplasm | Carboxycelecoxib Glucuronide [extracellular space] <=> Carboxycelecoxib Glucuronide [periplasm] | several | - | - | -
Glucuronate transport in via proton symport Carboxycelecoxib Glucuronide, periplasmatic | Carboxycelecoxib Glucuronide [periplasm] + H+ [periplasm] => Carboxycelecoxib Glucuronide [cytosol] + H+ [cytosol] | several | - | - | -
beta-glucuronidase reaction product export Carboxycelecoxib, periplasmatic | Carboxycelecoxib [cytosol] => Carboxycelecoxib [periplasm] | several | - | - | -
Carboxycelecoxib diffusion extracellular to periplasm | Carboxycelecoxib [extracellular space] <=> Carboxycelecoxib [periplasm] | several | - | - | -
Celecoxib Glucuronide diffusion extracellular to periplasm | Celecoxib Glucuronide [extracellular space] <=> Celecoxib Glucuronide [periplasm] | several | - | - | -
Glucuronate transport in via proton symport Celecoxib Glucuronide, periplasmatic | Celecoxib Glucuronide [periplasm] + H+ [periplasm] => Celecoxib Glucuronide [cytosol] + H+ [cytosol] | several | - | - | -
beta-glucuronidase reaction product export Celecoxib, periplasmatic | Celecoxib [cytosol] => Celecoxib [periplasm] | several | - | - | -
Celecoxib diffusion extracellular to periplasm | Celecoxib [extracellular space] <=> Celecoxib [periplasm] | several | - | - | -
beta-glucuronidase reaction product export Clopidogrel Carboxylic Acid, periplasmatic | Clopidogrel Carboxylic Acid [cytosol] => Clopidogrel Carboxylic Acid [periplasm] | several | - | - | -
Clopidogrel Carboxylic Acid diffusion extracellular to periplasm | Clopidogrel Carboxylic Acid [extracellular space] <=> Clopidogrel Carboxylic Acid [periplasm] | several | - | - | -
Clopidogrel Acyl-Beta-D-Glucuronide diffusion extracellular to periplasm | Clopidogrel Acyl-Beta-D-Glucuronide [extracellular space] <=> Clopidogrel Acyl-Beta-D-Glucuronide [periplasm] | several | - | - | -
Glucuronate transport in via proton symport Clopidogrel Acyl-Beta-D-Glucuronide, periplasmatic | Clopidogrel Acyl-Beta-D-Glucuronide [periplasm] + H+ [periplasm] => Clopidogrel Acyl-Beta-D-Glucuronide [cytosol] + H+ [cytosol] | several | - | - | -
Chloride diffusion extracellular to periplasm | Chloride [extracellular space] <=> Chloride [periplasm] | several | - | - | -
Major Facilitator(MFS) TCDB:2.A.1.14.6, periplasmatic | Chloride [periplasm] <=> Chloride [cytosol] | several | - | - | -
carbon dioxide diffusion extracellular to periplasm | CO2 [extracellular space] <=> CO2 [periplasm] | several | - | - | -
CO2 Transporter via Diffusion, periplasmatic | CO2 [periplasm] <=> CO2 [cytosol] | several | - | - | -
Co2+ diffusion extracellular to periplasm | Co2+ [extracellular space] <=> Co2+ [periplasm] | several | - | - | -
cobalt transport in/out via permease (no H+), periplasmatic | Co2+ [cytosol] <=> Co2+ [periplasm] | several | - | - | -
L-Carnitine diffusion extracellular to periplasm | L-Carnitine [extracellular space] <=> L-Carnitine [periplasm] | several | - | - | -
Carnitine/butyrobetaine antiporter, periplasmatic | L-Carnitine [periplasm] + gamma-butyrobetaine [cytosol] <=> L-Carnitine [cytosol] + gamma-butyrobetaine [periplasm] | several | - | - | -
gamma-butyrobetaine diffusion extracellular to periplasm | gamma-butyrobetaine [extracellular space] <=> gamma-butyrobetaine [periplasm] | several | - | - | -
beta-glucuronidase reaction product export cerivastatin-M1, periplasmatic | cerivastatin-M1 [cytosol] => cerivastatin-M1 [periplasm] | several | - | - | -
cerivastatin-M1 diffusion extracellular to periplasm | cerivastatin-M1 [extracellular space] <=> cerivastatin-M1 [periplasm] | several | - | - | -
beta-glucuronidase reaction product export cerivastatin-M23, periplasmatic | cerivastatin-M23 [cytosol] => cerivastatin-M23 [periplasm] | several | - | - | -
cerivastatin-M23 diffusion extracellular to periplasm | cerivastatin-M23 [extracellular space] <=> cerivastatin-M23 [periplasm] | several | - | - | -
cytosine diffusion extracellular to periplasm | cytosine [extracellular space] <=> cytosine [periplasm] | several | - | - | -
cytosine transport in via proton symport, periplasmatic | cytosine [periplasm] + H+ [periplasm] => cytosine [cytosol] + H+ [cytosol] | several | - | - | -
crotonobetaine diffusion extracellular to periplasm | crotonobetaine [extracellular space] <=> crotonobetaine [periplasm] | several | - | - | -
Crotonobetaine transport, periplasmatic | crotonobetaine [cytosol] => crotonobetaine [periplasm] | several | - | - | -
Cu2+ diffusion extracellular to periplasm | Cu2+ [extracellular space] <=> Cu2+ [periplasm] | several | - | - | -
Copper transport via ABC system, periplasmatic | ATP [cytosol] + Cu2+ [periplasm] + H2O [cytosol] => ADP [cytosol] + Cu2+ [cytosol] + H+ [cytosol] + phosphate [cytosol] | several | - | - | -
Copper export via ATPase, periplasmatic | ATP [cytosol] + Cu2+ [cytosol] + H2O [cytosol] => ADP [cytosol] + Cu2+ [periplasm] + H+ [cytosol] + phosphate [cytosol] | several | - | - | -
cerivastatin-M1-glucuronide diffusion extracellular to periplasm | cerivastatin-M1-glucuronide [extracellular space] <=> cerivastatin-M1-glucuronide [periplasm] | several | - | - | -